One subsystem of B_fragilis_HM_712 (behzadk/ParaGEM), a genome-scale metabolic model of an organism or community that the file does not name: 6 reactions and 7 genes.
The model file names no subsystems; reactions are grouped by the subsystem or pathway that their identifiers have in BiGG, VMH, KEGG or MetaCyc, so a group may be only a fragment of its pathway.

1. Nicotinate-mononucleotide adenylyltransferase, EC 6.3.5.1
   ATP + Deamino-NAD+ + L-Glutamine + H2O -> AMP + L-Glutamate + H+ + Nicotinamide adenine dinucleotide + Diphosphate  (cytosol)
   Genes: EIY45480_1

2. Nicotinamide ribonucleotide phosphohydrolase, EC 3.1.3.5
   H2O + NMN -> Phosphate + N Ribosylnicotinamide C11H15N2O5  (cytosol)
   Genes: EIY45213_1 or EIY47373_1 or EIY53314_1 or EIY53315_1

3. Purine nucleoside phosphorylase, EC 2.4.2.1
   Phosphate + N Ribosylnicotinamide C11H15N2O5 <-> H+ + Nicotinamide + Alpha-D-Ribose 1-phosphate  (cytosol)
   Genes: EIY44192_1 or EIY50333_1

4. Nucleotide phosphatase, EC 2.4.2.1
   H+ + Nicotinate + Alpha-D-Ribose 1-phosphate -> Phosphate + Nicotinate D-ribonucleoside  (cytosol)
   Genes: EIY44192_1

5. Nicotinate D-ribonucleotide synthase (ATP), EC 2.7.1.173
   ATP + Nicotinate D-ribonucleoside -> ADP + H+ + Nicotinate D-ribonucleotide  (cytosol)
   Genes: EIY47373_1 or EIY53314_1 or EIY53315_1

6. 5'-nucleotidase, EC 3.1.3.5
   H2O + Nicotinate D-ribonucleotide -> Phosphate + Nicotinate D-ribonucleoside  (cytosol)
   Genes: EIY45213_1

Subsystem: NAD Metabolism